Alanine and aspartate metabolism in Klebsiella pneumoniae subsp pneumoniae KPNIH16
Subsystem of AGORA2 Klebsiella pneumoniae subsp pneumoniae KPNIH16, a genome-scale metabolic model of Klebsiella pneumoniae subsp pneumoniae KPNIH16, version 2.01. It holds 14 reactions and 29 genes.
Reactions are grouped by the subsystem they have in other AGORA2 strains.

1. Alanine glyoxylate aminotransferase (irreversible) (AGTi), EC 2.6.1.44
   L-alanine + glyoxylate → Glycine + Pyruvate  (cytoplasm)
   Genes: KPNIH16_RS08630 and KPNIH16_RS08630

2. Alanine Racemase (ALAR), EC 5.1.1.1
   L-alanine ⇌ D-alanine  (cytoplasm)
   Genes: 1128950.3.2209.peg or 1128950.3.3454.peg

3. D-alanine--D-alanine ligase (EC 6.3.2.4) (ALAALA)
   2 D-alanine + ATP → ADP + D-Alanyl-D-alanine + H+ + phosphate  (cytoplasm)

4. D-Amino acid dehydrogenase (DAAD), EC 1.4.99.1
   D-alanine + FAD + H2O → FADH2 + Ammonium + Pyruvate  (cytoplasm)
   Genes: WP_002910888.1 or KPNIH16_RS16810 or KPNIH16_RS14940

5. N-Acetyl-L-Aspartate Amidohydrolase (NACASPAH), EC 3.5.1.15
   N-acetyl-L-aspartate(2-) + H2O → Acetate + L-aspartate  (cytoplasm)
   Genes: KPNIH16_RS03375 or WP_002898927.1

6. Argininosuccinate Synthase (ARGSS), EC 6.3.4.5
   L-aspartate + ATP + L-citrulline → AMP + N(omega)-(L-Arginino)succinate + H+ + Diphosphate  (cytoplasm)
   Genes: 1128950.3.446_23.peg

7. Argininosuccinate Lyase (ARGSL), EC 4.3.2.1
   N(omega)-(L-Arginino)succinate ⇌ L-arginine + Fumarate  (cytoplasm)
   Genes: 1128950.3.3582_25.peg or 1128950.3.3734_26.peg

8. Asparagine Synthase (Glutamine-Hydrolysing) (ASNS1), EC 6.3.5.4
   L-aspartate + ATP + L-glutamine + H2O → AMP + L-asparagine + L-glutamate + H+ + Diphosphate  (cytoplasm)
   Genes: 1128950.3.1194_11.peg

9. L Aspartate ammonia ligase ADP forming (ASPNH4L)
   L-aspartate + ATP + Ammonium ⇌ ADP + L-asparagine + H+ + phosphate  (cytoplasm)
   Genes: KPNIH16_RS24600

10. L-Asparagine:hydroxylamine gamma-aspartyltransferase (HAGAT)
   L-asparagine + H+ + Hydroxylamine ⇌ L-Aspartylhydroxamate + Ammonium  (cytoplasm)
   Genes: WP_002894943.1 or WP_004198770.1

11. L-Asparagine Amidohydrolase / Cyanoamino Acid Metabolism / Nitrogen Metabolism Ec:3.5.1.1 Ec:3.5.1.38 (r0127)
   L-asparagine + H2O → L-aspartate + Ammonium  (cytoplasm)
   Genes: 1128950.3.3610_15.peg or 1128950.3.4969_16.peg

12. asparagine synthetase (ASNS2), EC 6.3.1.1
   L-aspartate + ATP + Ammonium → AMP + L-asparagine + H+ + Diphosphate  (cytoplasm)
   Genes: 1128950.3.3715.peg

13. L-aspartase (ASPT), EC 4.3.1.1
   L-aspartate → Fumarate + Ammonium  (cytoplasm)
   Genes: KPNIH16_RS02730 or WP_002885424.1

14. Aspartate Transaminase (ASPTA), EC 2.6.1.1
   2-Oxoglutarate + L-aspartate ⇌ L-glutamate + Oxaloacetate  (cytoplasm)
   Genes: 1128950.3.1755.peg or 1128950.3.2475.peg or 1128950.3.2849.peg or 1128950.3.3016.peg or 1128950.3.5318.peg or 1128950.3.5319.peg or 1128950.3.623.peg or 1128950.3.785.peg or 1128950.3.803.peg

Genes: KPNIH16_RS08630, 1128950.3.2209.peg, 1128950.3.3454.peg, 1128950.3.3582_25.peg, 1128950.3.3734_26.peg, 1128950.3.446_23.peg, 1128950.3.1194_11.peg, 1128950.3.3715.peg, KPNIH16_RS24600, KPNIH16_RS02730, WP_002885424.1, 1128950.3.1755.peg, 1128950.3.2475.peg, 1128950.3.2849.peg, 1128950.3.3016.peg, 1128950.3.5318.peg, 1128950.3.5319.peg, 1128950.3.623.peg, 1128950.3.785.peg, 1128950.3.803.peg, WP_002910888.1, KPNIH16_RS16810, KPNIH16_RS14940, WP_002894943.1, WP_004198770.1, KPNIH16_RS03375, WP_002898927.1, 1128950.3.3610_15.peg, 1128950.3.4969_16.peg